376_genome (pavan-kumar-s/community_modelling): dTDP-alpha-D-mycaminose biosynthesis
Organism: an organism or community that the file does not name
3 reactions and 5 genes.

- Glucose-1-phosphate + TTP <=> PPi + dTDPglucose in the cytosol. dTTP:alpha-D-glucose-1-phosphate thymidylyltransferase (EC 2.7.7.24), encoded by NODE_3_467571_466720 or NODE_7_31010_31873. KEGG R02328; MetaNetX MNXR99846.
- dTDPglucose => H2O + dTDP-4-oxo-6-deoxy-D-glucose in the cytosol. dTDPglucose 4,6-hydro-lyase (EC 4.2.1.46), encoded by NODE_3_466676_465651 or NODE_7_31898_33004. KEGG R06513; MetaNetX MNXR104761.
- L-Glutamate + dTDP-3-oxo-6-deoxy-D-glucose <=> 2-Oxoglutarate + dTDP-3-amino-3,6-dideoxy-D-glucose in the cytosol. dTDP-3-amino-3,6-dideoxy-alpha-D-glucopyranose:2-oxoglutarate aminotransferase (EC 2.6.1.89), encoded by NODE_3_458410_457400. KEGG R06423; MetaNetX MNXR110239.

Genes: NODE_3_467571_466720, NODE_7_31010_31873, NODE_3_466676_465651, NODE_7_31898_33004, NODE_3_458410_457400